KBase model GCF_000014285.1: Nitrogen metabolism
Organism: Granulibacter bethesdensis CGDNIH1
5 reactions and 6 genes.
The model file names no subsystems; reactions are grouped by the subsystem or pathway that their identifiers have in BiGG, VMH, KEGG or MetaCyc, so a group may be only a fragment of its pathway.

- 3 NADH + 5 H+ + Nitrite → 2 H2O + 3 NAD + NH3 in the cytosol. ammonium-hydroxide:NADP+ oxidoreductase (EC 1.6.6.-, 1.7.1.15, 1.7.1.4), encoded by GBCGDNIH1_RS08700 and GBCGDNIH1_RS08710 and GBCGDNIH1_RS08705.
- H+ + H2CO3 ⇌ H2O + CO2 in the cytosol. carbonate hydro-lyase (carbon-dioxide-forming) (EC 4.2.1.1), encoded by GBCGDNIH1_RS09615 and GBCGDNIH1_RS00280. KEGG R00132.
- NADH + 2 O2 + 2 NO ⇌ NAD + H+ + 2 Nitrate in the cytosol. nitric oxide, NAD(P)H2:oxygen oxidoreductase (EC 1.14.12.17), encoded by GBCGDNIH1_RS08470. KEGG R05724.
- NADPH + 2 O2 + 2 NO ⇌ NADP + H+ + 2 Nitrate in the cytosol. nitric oxide, NADPH2:oxygen oxidoreductase (EC 1.14.12.17), encoded by GBCGDNIH1_RS08470. KEGG R05725.
- 3 NADPH + 5 H+ + Nitrite → 2 H2O + 3 NADP + NH3 in the cytosol. Nitrite reductase (NAD(P)H) (EC 1.7.1.4), encoded by GBCGDNIH1_RS08710 or GBCGDNIH1_RS08705.

Genes: GBCGDNIH1_RS08700, GBCGDNIH1_RS08710, GBCGDNIH1_RS08705, GBCGDNIH1_RS09615, GBCGDNIH1_RS00280, GBCGDNIH1_RS08470